One subsystem of Path2Models BMID000000140518, a genome-scale metabolic model of Escherichia coli O8 (strain IAI1): 1 reaction and 2 genes.
The model assigns no subsystems; reactions are grouped by the KEGG pathway of their KEGG reaction, so a group may be only a fragment of its pathway. Arrows are two-way because the pipeline did not curate directions.

1. FMNH2:NAD+ oxidoreductase, EC 1.5.1.-, 1.5.1.29, 1.5.1.39, 1.5.1.41, 1.5.1.42
   2 H(+) + NADH(2-) + flavin mononucleotide <=> FMNH2 + NAD(+)  (intracellular)
   Genes: ECIAI1_4037 or ECIAI1_0978
   KEGG R05705

Genes: ECIAI1_4037, ECIAI1_0978

Subsystem: Biosynthesis of type II polyketide products